One subsystem of Block_7_Print_Model (tkn-tub/bioelectrodynamics), a genome-scale metabolic model of Homo sapiens: 13 reactions and 13 genes.
The model file names no subsystems; reactions are grouped by the subsystem or pathway that their identifiers have in BiGG, VMH, KEGG or MetaCyc, so a group may be only a fragment of its pathway.

1. Adenosylhomocysteinase, EC 3.3.1.1
   S-Adenosyl-L-Homocysteine + Water → Adenosine + L-Homocysteine  (cytoplasm)
   Genes: AHCY or AHCYL1

2. 5- (Methylthio)-2, 3-Dioxopentyl-Phosphate Phosphohydrolase (Isomerizing), EC 3.1.3.77
   2,3-Diketo-5-Methylthio-1-Phosphopentane + Water → 1,2-Dihydroxy-5-(Methylthio)Pent-1-En-3-One + Orthophosphate  (cytoplasm)
   Genes: ENOPH1

3. 1, 2-Dihydroxy-5- (Methylthio)Pent-1-En-3-One:Oxygen Oxidoreductase (Formate-Forming), EC 1.13.11.54
   1,2-Dihydroxy-5-(Methylthio)Pent-1-En-3-One + Oxygen → 2-Keto-4-Methylthiobutyrate + Formate + 2 Proton  (cytoplasm)
   Genes: ADI1

4. Hypotaurine Oxidase, Extracellular
   2 Hypotaurine + Oxygen → 2 Taurine  (extracellular)

5. Formation of Homocystine
   L-Homocystine + 2 Reduced Glutathione → Glutathione Disulfide (Oxidized Glutathione) + 2 L-Homocysteine  (cytoplasm)

6. 3-Mercaptolactate:NAD+ Oxidoreductase, EC 1.1.1.27
   3-Mercaptolactate + Nicotinamide Adenine Dinucleotide → Proton + 3-Mercaptopyruvate + Nicotinamide Adenine Dinucleotide - Reduced  (cytoplasm)
   Genes: LDHAL6B or (LDHB and LDHA) or UEVLD or LDHC or LDHB or LDHAL6A or LDHA

7. Methionine Transaminase, EC 3.1.1.3
   L-Methionine + Pyruvate → 4-Methyl-Thio-Oxo-Butyrate + L-Alanine  (cytoplasm)

8. Methionine Decarboxylase, EC 3.1.1.3
   4-Methyl-Thio-Oxo-Butyrate + Proton → 3-Methyl-Thio-Propionate + Carbon Dioxide  (cytoplasm)

9. Arylesterase, EC 3.1.1.2
   Homocysteine Thiolactone + Water → Proton + L-Homocysteine  (cytoplasm)

10. RE3009C
   3'-Phosphoadenylyl Sulfate + Reduced Thioredoxin → 2 Proton + Adenosine 3,5-Bismonophosphate + Sulfite + Oxidized Thioredoxin  (cytoplasm)
   Genes: SULT1A3

11. Formation of Sulfocysteine
   L-Cysteine + Proton + Sulfite → S-Sulfo-L-Cysteine  (cytoplasm)

12. L-Cysteine:NAD+ Oxidoreductase;, EC 1.8.1.6
   L-Cystine + Proton + Nicotinamide Adenine Dinucleotide - Reduced → 2 L-Cysteine + Nicotinamide Adenine Dinucleotide  (cytoplasm)

13. NADPH:Coa-Glutathione Oxidoreductase, EC 1.8.1.9
   2 L-Cysteine + Nicotinamide Adenine Dinucleotide Phosphate → L-Cystine + Proton + Nicotinamide Adenine Dinucleotide Phosphate - Reduced  (cytoplasm)
   Genes: TXNRD2 or TXNRD1

Genes: AHCY, AHCYL1, ENOPH1, ADI1, LDHAL6B, LDHB, LDHA, UEVLD, LDHC, LDHAL6A, TXNRD2, TXNRD1, SULT1A3

Subsystem: Methionine and cysteine metabolism